Tyrosine metabolism in Helicobacter pylori Hp P 2
Subsystem of AGORA2 Helicobacter pylori Hp P 2, a genome-scale metabolic model of Helicobacter pylori Hp P 2, version 2.01. It holds 5 reactions and 6 genes.
Reactions are grouped by the subsystem they have in other AGORA2 strains.

reaction | equation | compartment | EC | gene rule | PMID
34DHOXPEGOX: 3, 4-Dihydroxyphenylethyleneglycol:NAD+ Oxidoreductase | 3,4-Dihydroxymandelaldehyde + proton + Nicotinamide adenine dinucleotide - reduced ⇌ 3,4-Dihydroxyphenylethyleneglycol + Nicotinamide adenine dinucleotide | cytoplasm | 1.1.1.1 | AYS64_RS05380 or AYS64_RS07250 | -
L_AROND: Arogenate dehydrogenase (NAD+) | L-Arogenate + Nicotinamide adenine dinucleotide ⇌ Carbon dioxide + Nicotinamide adenine dinucleotide - reduced + L-tyrosine | cytoplasm | 1.3.1.43 | 992073.3.9_24.peg | -
TYRTA: Tyrosine Transaminase | 2-Oxoglutarate + L-tyrosine ⇌ 3-(4-hydroxyphenyl)pyruvate + L-glutamate | cytoplasm | 2.6.1.1, 2.6.1.5, 2.6.1.57, 2.6.1.9 | 992073.3.754_21.peg | -
PPND: prephenate dehydrogenase | Nicotinamide adenine dinucleotide + Prephenate → 3-(4-hydroxyphenyl)pyruvate + Carbon dioxide + Nicotinamide adenine dinucleotide - reduced | cytoplasm | 1.3.1.12 | 992073.3.9_24.peg | -
PPND2: PrephenateNADP+ oxidoreductase(decarboxylating) | Nicotinamide adenine dinucleotide phosphate + Prephenate → 3-(4-hydroxyphenyl)pyruvate + Carbon dioxide + Nicotinamide adenine dinucleotide phosphate - reduced | cytoplasm | 1.3.1.13 | AYS64_RS00045 or WP_000643458.1 | -

Genes: AYS64_RS05380, AYS64_RS07250, 992073.3.9_24.peg, AYS64_RS00045, WP_000643458.1, 992073.3.754_21.peg